xh1_transposed_filled_constrained (YahyaFarooqi/AntiGEM): Glycine and Serine Metabolism
Organism: Bacillus subtilis subsp. subtilis str. 168
4 reactions and 4 genes.
The model file names no subsystems; reactions are grouped by the subsystem or pathway that their identifiers have in BiGG, VMH, KEGG or MetaCyc, so a group may be only a fragment of its pathway.

reaction | equation | compartment | EC | gene rule | PMID
PGCD: Phosphoglycerate dehydrogenase | 3-Phospho-D-glycerate + NAD+ <=> 3-Phosphohydroxypyruvate + H+ + NADH | cytosol | 1.1.1.95 | serA | -
PSERT: Phosphoserine transaminase | 3-Phosphohydroxypyruvate + L-Glutamate <=> 2-Oxoglutarate + O-Phospho-L-serine | cytosol | 2.6.1.52 | serC | -
PSP_L: Phosphoserine phosphatase (L-serine) | H2O + O-Phospho-L-serine => Phosphate + L-Serine | cytosol | 3.1.3.3 | rsbX | -
GHMT2r: Glycine hydroxymethyltransferase, reversible | L-Serine + 5,6,7,8-Tetrahydrofolate <=> Glycine + H2O + 5,10-Methylenetetrahydrofolate | cytosol | 2.1.2.1 | glyA | -